Vitamin B12 metabolism in Actinobacillus pleuropneumoniae serovar 3 str JL03
Subsystem of AGORA2 Actinobacillus pleuropneumoniae serovar 3 str JL03, a genome-scale metabolic model of Actinobacillus pleuropneumoniae serovar 3 str JL03, version 2.01. It holds 11 reactions and 4 genes.

1. Cobinamide adenyltransferase (CBIAT), EC 2.5.1.17
   ATP + Cobinamide + H+ ⇌ Adenosyl cobinamide + triphosphate(5-)  (cytosol)
   MetaNetX MNXR81868

2. Adenosyl cobinamide kinase (ADOCBIK), EC 2.7.1.156
   Adenosyl cobinamide + ATP → Adenosyl cobinamide phosphate + ADP + H+  (cytosol)
   MetaNetX MNXR81559

3. Adenosyl cobinamide phosphate guanyltransferase (ACBIPGT), EC 2.7.1.156
   Adenosyl cobinamide phosphate + GTP + H+ → Adenosine-GDP-cobinamide + Diphosphate  (cytosol)
   MetaNetX MNXR356

4. Adenosylcobalamin 5-phosphate synthase (ADOCBLS), EC 3.1.3.73
   Adenosine-GDP-cobinamide + N1-(alpha-D-ribosyl)-5,6-dimethylbenzimidazole → Adenosylcobalamin + GMP + H+  (cytosol)
   MetaNetX MNXR81563

5. Oxygen Independent coproporphyrinogen-III oxidase (CPPPGO2), EC 1.3.99.22
   2 S-Adenosyl-L-methionine + Coproporphyrinogen III → 2 CO2 + 2 5-Deoxyadenosine + 2 L-methionine + Protoporphyrinogen IX  (cytosol)
   Genes: APJL_RS04825
   MetaNetX MNXR1273

6. protoporphyrinogen oxidase (anaerobic) (PPPGO3), EC 1.3.3.4
   3 Fumarate + Protoporphyrinogen IX → Protoporphyrin + 3 Succinate  (cytosol)
   Genes: APJL_RS08180
   MetaNetX MNXR69778

7. alpha-ribazole 5-phosphate phosphatase (RZ5PP), EC 3.1.3.-
   N1-(5-Phospho-alpha-D-ribosyl)-5,6-dimethylbenzimidazole + H2O → phosphate + N1-(alpha-D-ribosyl)-5,6-dimethylbenzimidazole  (cytosol)
   MetaNetX MNXR4671

8. S adenosyl L methionine uroporphyrinogen III C methyltransferase (UPP3MT3)
   S-Adenosyl-L-methionine + Uroporphyrinogen III ⇌ S-Adenosyl-L-homocysteine + H+ + Precorrin 1  (cytosol)
   Genes: APJL_RS09555
   MetaNetX MNXR5475

9. S adenosyl L methionine precorrin 1 C methyltransferase (P1CM)
   S-Adenosyl-L-methionine + Precorrin 1 ⇌ S-Adenosyl-L-homocysteine + dihydrosirohydrochlorin  (cytosol)
   Genes: APJL_RS09555
   MetaNetX MNXR6043

10. sirohydrochlorin dehydrogenase (NAD) (SHCHD2), EC 1.3.1.76, 2.1.1.107
   dihydrosirohydrochlorin + NAD+ → H+ + NADH + sirohydrochlorin  (cytosol)
   Genes: 434271.4.1879_1_2.peg or 434271.4.1879_1_2.peg
   MetaNetX MNXR69898

11. sirohydrochlorin ferrochelatase (SHCHF), EC 2.1.1.107, 1.3.1.76, 4.99.1.4
   Fe2+ + sirohydrochlorin → 3 H+ + Siroheme  (cytosol)
   Genes: APJL_RS09555
   MetaNetX MNXR69900